BL (cumbof/muODE): sucrose biosynthesis III
Organism: an organism or community that the file does not name
4 reactions and 1 gene.

1. D-glucose-6-phosphate aldose-ketose-isomerase, EC 5.3.1.9
   D-glucose-6-phosphate <=> D-fructose-6-phosphate  (cytosol)
   Genes: CP001095_1_415

2. beta-D-Glucose 6-phosphate ketol-isomerase, EC 5.3.1.9
   beta-D-Glucose 6-phosphate <=> D-fructose-6-phosphate  (cytosol)
   Genes: CP001095_1_415

3. alpha-D-Glucose 6-phosphate ketol-isomerase, EC 5.3.1.9
   D-glucose-6-phosphate <=> beta-D-Glucose 6-phosphate  (cytosol)
   Genes: CP001095_1_415

4. alpha-D-Glucose 6-phosphate ketol-isomerase, EC 5.3.1.9
   6-O-phosphonato-alpha-D-glucopyranose <=> 6-O-phosphonato-beta-D-fructofuranose  (cytosol)
   Genes: CP001095_1_415